Mycoplasmatales_NWS_MAG_00008_testmultiplegenomes (TheMEMOLab/SalmonMicrobialGenomeAtlas_SMGA): Glycine, serine, alanine, and threonine metabolism
Organism: an organism or community that the file does not name
8 reactions and 4 genes.

1. aspartate-semialdehyde dehydrogenase, EC 1.2.1.11
   L-Aspartate 4-semialdehyde + NADP+ + phosphate ⇌ 4-Phospho-L-aspartate + H+ + NADPH  (cytosol)
   Genes: Mycoplasmatales_NWS_MAG_00008__testmultiplegenomes.RAST.CDS.1377

2. aspartate kinase, EC 2.7.2.4
   L-aspartate + ATP ⇌ 4-Phospho-L-aspartate + ADP  (cytosol)
   Genes: Mycoplasmatales_NWS_MAG_00008__testmultiplegenomes.RAST.CDS.562

3. Betaine-Homocysteine S-Methyltransferase, EC 2.1.1.5
   glycine betaine + L-homocysteine → N,N-dimethylglycine + L-methionine  (cytosol)

4. glycine hydroxymethyltransferase
   L-serine + 5,6,7,8-Tetrahydrofolate → Glycine + H2O + 5,10-Methylenetetrahydrofolate  (cytosol)

5. glycine C-acetyltransferase, EC 2.3.1.29, 2.3.1.37
   Acetyl-CoA + Glycine ⇌ L-2-amino-3-oxobutanoic acid + CoA  (cytosol)
   Genes: Mycoplasmatales_NWS_MAG_00008__testmultiplegenomes.RAST.CDS.1355

6. Glycine N-Methyltransferase, EC 2.1.1.156, 2.1.1.162, 2.1.1.20
   S-Adenosyl-L-methionine + Glycine → S-Adenosyl-L-homocysteine + H+ + Sarcosine  (cytosol)

7. S-adenosyl-L-methionine:sarcosine N-methyltransferase
   S-Adenosyl-L-methionine + Sarcosine → S-Adenosyl-L-homocysteine + N,N-dimethylglycine + H+  (cytosol)

8. L-threonine dehydrogenase, EC 1.1.1.103
   NAD+ + L-threonine → L-2-amino-3-oxobutanoic acid + H+ + NADH  (cytosol)
   Genes: Mycoplasmatales_NWS_MAG_00008__testmultiplegenomes.RAST.CDS.1354